butanol and isobutanol biosynthesis (engineered) in an organism or community that the file does not name
Subsystem of GCA_003315195.1 (dienerlab/2026_strain_course), a genome-scale metabolic model of an organism or community that the file does not name. It holds 5 reactions and 5 genes.

- NAD + D-erythro-3-Methylmalate => NADH + CO2 + 2-Oxobutyrate in the cytosol. (2R,3S)-3-methylmalate:NAD+ oxidoreductase (EC 1.1.1.85), encoded by QNRV01000009_1_20. KEGG R00994; MetaNetX MNXR106779.
- NAD + Glycerol <=> H+ + NADH + D-Glyceraldehyde in the cytosol. Glycerol:NAD+ oxidoreductase (EC 1.1.1.21), encoded by QNRV01000016_1_46 or QNRV01000022_1_28. KEGG R01036; MetaNetX MNXR95709.
- H+ + NADH + Butanal <=> NAD + n-Butanol in the cytosol. rxn02527 (EC 1.1.1.-), encoded by QNRV01000022_1_9 or QNRV01000037_1_5. KEGG R03544; MetaNetX MNXR95728.
- NAD + 3-Isopropylmalate <=> H+ + NADH + 2-isopropyl-3-oxosuccinate in the cytosol. 3-Isopropylmalate:NAD+ oxidoreductase (EC 1.1.1.85), encoded by QNRV01000009_1_20. KEGG R04426; MetaNetX MNXR100878.
- NAD + 3-Isopropylmalate => NADH + CO2 + 4MOP in the cytosol. 3-isopropylmalate dehydrogenase (EC 1.1.1.85), encoded by QNRV01000009_1_20. KEGG R10052; MetaNetX MNXR113436.